# Protein export - Bacillus anthracis Ames Ancestor
KEGG pathway bar03060
Organism: Bacillus anthracis Ames Ancestor (Prokaryotes > Bacteria > Bacilli > Bacillus)
The steps and any description are KEGG's general ones. This genome's genes are matched to them by orthology.
Class: Genetic Information Processing > Folding, sorting and degradation

The protein export is the active transport of proteins from the cytoplasm to the exterior of the cell, or to the periplasmic compartment in Gram-negative bacteria. The sec dependent pathway is the general protein export system that transports newly synthesized proteins into or across the cell membrane. The translocation channel is formed from a conserved trimeric membrane protein complex, called the Sec61/SecY complex. The twin-arginine translocation (Tat) pathway is another protein transport system that transports folded proteins in bacteria, archaea, and chloroplasts. Many Tat systems comprise three functionally different membrane proteins, TatA, TatB, and TatC, but TatA and TatE seem to have overlapping functions, with TatA having by far the more important role.

## Genes
  secY2 (GBAA_2734): preprotein translocase, SecY subunit [K03076]
  secY1 (GBAA_0130): preprotein translocase, SecY subunit [K03076]
  GBAA_0095: preprotein translocase, SecE subunit [K03073]
  secG (GBAA_5336): preprotein translocase, SecG subunit [K03075]
  secDF (GBAA_4641): protein-export membrane protein SecDF [K12257]
  yajC (GBAA_4646): preprotein translocase, YajC subunit [K03210]
  spoIIIJ2 (GBAA_5736): stage III sporulation protein J [K03217]
  spoIIIJ1 (GBAA_5263): stage III sporulation protein J [K03217]
  secA2 (GBAA_5421): preprotein translocase, SecA subunit [K03070; EC 7.4.2.8]
  secA1 (GBAA_0882): preprotein translocase, SecA subunit [K03070; EC 7.4.2.8]
  ffH (GBAA_3983): signal recognition particle protein [K03106; EC 3.6.5.4]
  ftsY (GBAA_3985): signal recognition particle-docking protein FtsY [K03110]
  GBAA_2242: twin-arginine translocation protein, TatA/E family [K03116]
  GBAA_2243: TatCD protein [K03118]
  lepB (GBAA_3086): signal peptidase I [K03100; EC 3.4.21.89]
  sipU (GBAA_3099): Signal peptidase I U [K03100; EC 3.4.21.89]
  sipT (GBAA_1140): signal peptidase I [K03100; EC 3.4.21.89]
  GBAA_pXO2_0073: signal peptidase I [K03100; EC 3.4.21.89]
  sipS2 (GBAA_3977): signal peptidase I S [K03100; EC 3.4.21.89]
  lspA (GBAA_4032): signal peptidase II [K03101; EC 3.4.23.36]
  sipW (GBAA_1287): signal peptidase I [K13280; EC 3.4.21.89]
